One subsystem of AGORA2 Enterococcus faecalis B1385, a genome-scale metabolic model of Enterococcus faecalis B1385, version 2.01: 10 reactions and 12 genes.

1. 1,4-beta-D-Glucan glucohydrolase, EC 3.2.1.21
   cellobiose + H2O => 2 D-glucose  (cytosol)
   Genes: QAM_RS13640 or QAM_RS13615 or QAM_RS14795 or QAM_RS11865

2. beta-glucosidase (methyl-alpha-D-glucoside), EC 3.2.1.21
   H2O + alpha-Methyl-D-glucoside <=> D-glucose + methanol  (cytosol)
   Genes: QAM_RS13640 or QAM_RS14795 or QAM_RS13615 or QAM_RS11865

3. beta-glucosidase, EC 3.2.1.21
   H2O + beta-Methylglucoside <=> D-glucose + methanol  (cytosol)
   Genes: QAM_RS11865 or QAM_RS13615 or QAM_RS14795 or QAM_RS13640

4. Maltose phosphorylase, EC 2.4.1.8
   Maltose + phosphate <=> beta D-Glucose 1-phosphate + D-glucose  (cytosol)
   Genes: QAM_RS15100 and unknown gene

5. alpha,alpha-Trehalose:orthophosphate beta-D-glucosyltransferase, EC 2.4.1.64
   phosphate + Trehalose <=> beta D-Glucose 1-phosphate + D-glucose  (cytosol)
   Genes: unknown gene and QAM_RS15100

6. beta-fructofuranosidase, EC 3.2.1.26
   H2O + Sucrose 6-phosphate => D-Fructose + D-Glucose 6-phosphate  (cytosol)

7. trehalose 6-phosphate:phosphate b-D-glucosyltransferase, EC 2.4.1.216
   phosphate + alpha,alpha-Trehalose 6-phosphate <=> D-Glucose 1-phosphate + D-Glucose 6-phosphate  (cytosol)
   Genes: QAM_RS04585

8. Alpha-Glucosidase, EC 3.2.1.20
   H2O + Maltose => 2 D-glucose  (cytosol)
   Genes: QAM_RS13090 or QAM_RS10845

9. maltose-6-phosphate hydrolase, EC 3.2.1.122
   H2O + Maltose 6-phosphate => D-Glucose 6-phosphate + D-glucose  (cytosol)

10. maltose O-acetyltransferase, EC 2.3.1.79
   Acetyl-CoA + Maltose <=> Acetyl-maltose + CoA  (cytosol)
   Genes: QAM_RS05530 or QAM_RS19770 or QAM_RS05710 or QAM_RS14475

Genes: QAM_RS13640, QAM_RS13615, QAM_RS14795, QAM_RS11865, QAM_RS13090, QAM_RS10845, QAM_RS05530, QAM_RS19770, QAM_RS05710, QAM_RS14475, QAM_RS15100, QAM_RS04585

Subsystem: Starch and sucrose metabolism